Model Exported from COBRA Toolbox (emilpaulitz/PCM): cytokinin biosynthesis
Organism: an organism or community that the file does not name
4 reactions and 1 gene.

- Adenosine 5-monophosphate + 2 H+, proton + Dimethylallyl_diphosphate => Diphosphate, Pyrophosphate + N6-Prenyladenosine 5'-phosphate in the chloroplast. 2-isopentenyl-diphosphate:AMP delta2-isopentenyltransferase (EC 2.5.1.27), encoded by LOC122034569.
- O2, oxygen + H+, proton + [Reduced NADPH---hemoprotein reductase] + N6-Prenyladenosine 5'-phosphate <=> H2O, water + [Oxidized NADPH---hemoprotein reductase] + trans-Zeatin riboside monophosphate in the chloroplast. isopentenyladenosine-5'-monophosphate,NADPH---hemoprotein reductase:oxygen oxidoreductase (trans-zeatin-riboside-monophosphate-forming) (EC 1.14.13.-), no gene assigned.
- H2O, water + trans-Zeatin riboside monophosphate <=> Orthophosphate + 2 H+, proton + trans-Zeatin riboside in the chloroplast. trans-Zeatin riboside monophosphate dephosphorylation, no gene assigned.
- trans-Zeatin riboside [chloroplast] => trans-Zeatin riboside [cytosol]. trans-zeatin riboside transporter, precursor for zeatin/cytokininin production, no gene assigned.